Nucleotide Salvage Pathway in an organism or community that the file does not name
Subsystem of GCF_002814255.1 (pascalaldo/bigg_models_data), a genome-scale metabolic model of an organism or community that the file does not name. It holds 89 reactions and 83 genes.
The model file names no subsystems; reactions are grouped by the subsystem or pathway that their identifiers have in BiGG, VMH, KEGG or MetaCyc, so a group may be only a fragment of its pathway.

1. Adenylate kinase, EC 2.7.4.3
   AMP + ATP ⇌ 2 ADP  (cytosol)
   Genes: CLOINNGCF_002814255_18315

2. Adentylate kinase (GTP), EC 2.7.4.10, 2.7.4.4
   AMP + GTP ⇌ ADP + GDP  (cytosol)
   Genes: CLOINNGCF_002814255_18315

3. Adenylate cyclase, EC 4.6.1.1
   ATP → CAMP + Diphosphate  (cytosol)
   Genes: CLOINNGCF_002814255_01330 or CLOINNGCF_002814255_14775

4. 3',5'-cyclic-nucleotide phosphodiesterase, EC 3.1.4.17, 3.1.4.53
   CAMP + H2O → AMP + H+  (cytosol)
   Genes: CLOINNGCF_002814255_07250 or CLOINNGCF_002814255_13690

5. ADPribose diphosphatase, EC 3.6.1.13
   ADPribose + H2O → AMP + 2 H+ + Alpha-D-Ribose 5-phosphate  (cytosol)
   Genes: CLOINNGCF_002814255_00965 or CLOINNGCF_002814255_04635 or CLOINNGCF_002814255_19245

6. ATP amine hydrolysis (spontaneous), EC 3.5.4.17, 3.5.4.18
   ATP + H2O + H+ → ITP + Ammonium  (cytosol)
   Genes: none (spontaneous)

7. Adentylate kinase (ITP)
   AMP + ITP ⇌ ADP + IDP  (cytosol)
   Genes: CLOINNGCF_002814255_18315

8. Nucleoside triphosphate pyrophosphorylase (itp), EC 3.6.1.-, 3.6.1.8, 3.6.1.9
   H2O + ITP → H+ + IMP + Diphosphate  (cytosol)
   Genes: CLOINNGCF_002814255_01295 or CLOINNGCF_002814255_02445

9. 5'-nucleotidase (IMP), EC 3.1.3.5, 3.1.3.99
   H2O + IMP → Inosine + Phosphate  (cytosol)
   Genes: CLOINNGCF_002814255_04130

10. Inosine hydrolase, EC 3.2.2.1, 3.2.2.2, 3.2.2.8
   H2O + Inosine → Hypoxanthine + D-Ribose  (cytosol)
   Genes: CLOINNGCF_002814255_12150

11. Hypoxanthine dehydrogenase, EC 1.17.1.4
   H2O + Hypoxanthine + NAD+ → H+ + NADH + Xanthine  (cytosol)
   Genes: (CLOINNGCF_002814255_16815 and CLOINNGCF_002814255_16820) or (CLOINNGCF_002814255_16815 and CLOINNGCF_002814255_16820 and CLOINNGCF_002814255_16825)

12. Purine-nucleoside phosphorylase (Xanthosine), EC 2.4.2.-, 2.4.2.1
   Phosphate + Xanthosine ⇌ Alpha-D-Ribose 1-phosphate + Xanthine  (cytosol)
   Genes: CLOINNGCF_002814255_07030 or CLOINNGCF_002814255_20215

13. Purine-nucleoside phosphorylase (Adenosine), EC 2.4.2.1
   Adenosine + Phosphate ⇌ Adenine + Alpha-D-Ribose 1-phosphate  (cytosol)
   Genes: CLOINNGCF_002814255_07030 or CLOINNGCF_002814255_12325 or CLOINNGCF_002814255_20215

14. Adenine deaminase, EC 3.5.4.2
   Adenine + H2O + H+ → Hypoxanthine + Ammonium  (cytosol)
   Genes: CLOINNGCF_002814255_11825 or CLOINNGCF_002814255_14400

15. Hypoxanthine phosphoribosyltransferase (Hypoxanthine), EC 2.4.2.8
   Hypoxanthine + 5-Phospho-alpha-D-ribose 1-diphosphate → IMP + Diphosphate  (cytosol)
   Genes: CLOINNGCF_002814255_13250

16. Purine-nucleoside phosphorylase (Inosine), EC 2.4.2.1, 2.4.2.15
   Inosine + Phosphate ⇌ Hypoxanthine + Alpha-D-Ribose 1-phosphate  (cytosol)
   Genes: CLOINNGCF_002814255_07030 or CLOINNGCF_002814255_20215

17. Purine-nucleoside phosphorylase (Deoxyinosine), EC 2.4.2.1, 2.4.2.4
   Deoxyinosine + Phosphate ⇌ 2-Deoxy-D-ribose 1-phosphate + Hypoxanthine  (cytosol)
   Genes: CLOINNGCF_002814255_07030 or CLOINNGCF_002814255_20215

18. Deoxyuridine phosphorylase, EC 2.4.2.1, 2.4.2.2, 2.4.2.3, 2.4.2.4
   Deoxyuridine + Phosphate ⇌ 2-Deoxy-D-ribose 1-phosphate + Uracil  (cytosol)
   Genes: CLOINNGCF_002814255_03880 or CLOINNGCF_002814255_20215

19. Purine-nucleoside phosphorylase (Deoxyadenosine), EC 2.4.2.1
   Deoxyadenosine + Phosphate ⇌ 2-Deoxy-D-ribose 1-phosphate + Adenine  (cytosol)
   Genes: CLOINNGCF_002814255_07030 or CLOINNGCF_002814255_20215

20. Purine-nucleoside phosphorylase (Deoxyguanosine), EC 2.4.2.1, 2.4.2.4
   Deoxyguanosine + Phosphate ⇌ 2-Deoxy-D-ribose 1-phosphate + Guanine  (cytosol)
   Genes: CLOINNGCF_002814255_07030 or CLOINNGCF_002814255_20215

21. Thymidine phosphorylase, EC 2.4.2.2, 2.4.2.4
   Phosphate + Thymidine ⇌ 2-Deoxy-D-ribose 1-phosphate + Thymine  (cytosol)
   Genes: CLOINNGCF_002814255_03880

22. Guanine deaminase, EC 3.5.4.3
   Guanine + H2O + H+ → Ammonium + Xanthine  (cytosol)
   Genes: CLOINNGCF_002814255_11470

23. Xanthine phosphoribosyltransferase, EC 2.4.2.22, 2.4.2.8
   5-Phospho-alpha-D-ribose 1-diphosphate + Xanthine → Diphosphate + Xanthosine 5'-phosphate  (cytosol)
   Genes: CLOINNGCF_002814255_05175

24. Guanine phosphoribosyltransferase, EC 2.4.2.22, 2.4.2.7, 2.4.2.8
   Guanine + 5-Phospho-alpha-D-ribose 1-diphosphate → GMP + Diphosphate  (cytosol)
   Genes: CLOINNGCF_002814255_13250

25. Guanylate kinase (GMP:ATP), EC 2.7.4.8
   ATP + GMP ⇌ ADP + GDP  (cytosol)
   Genes: CLOINNGCF_002814255_02045

26. Purine-nucleoside phosphorylase (Guanosine), EC 2.4.2.1, 2.4.2.15
   Guanosine + Phosphate ⇌ Guanine + Alpha-D-Ribose 1-phosphate  (cytosol)
   Genes: CLOINNGCF_002814255_07030 or CLOINNGCF_002814255_20215

27. Pyrimidine-nucleoside phosphorylase (uracil), EC 2.4.2.2, 2.4.2.3
   Phosphate + Uridine ⇌ Alpha-D-Ribose 1-phosphate + Uracil  (cytosol)
   Genes: CLOINNGCF_002814255_03880 or CLOINNGCF_002814255_05480

28. Uracil phosphoribosyltransferase, EC 2.4.2.9
   5-Phospho-alpha-D-ribose 1-diphosphate + Uracil → Diphosphate + UMP  (cytosol)
   Genes: CLOINNGCF_002814255_15830 or CLOINNGCF_002814255_19975

29. 5'-nucleotidase (UMP), EC 3.1.3.5
   H2O + UMP → Phosphate + Uridine  (cytosol)
   Genes: CLOINNGCF_002814255_20060

30. Uridine kinase  ATPUridine, EC 2.7.1.213, 2.7.1.48
   ATP + Uridine → ADP + H+ + UMP  (cytosol)
   Genes: CLOINNGCF_002814255_01215 or CLOINNGCF_002814255_05045

31. UMP kinase, EC 2.7.4.14, 2.7.4.22, 2.7.4.4
   ATP + UMP ⇌ ADP + UDP  (cytosol)
   Genes: CLOINNGCF_002814255_03670 or CLOINNGCF_002814255_04310

32. Uridine kinase (GTP:Uridine), EC 2.7.1.48
   GTP + Uridine → GDP + H+ + UMP  (cytosol)
   Genes: CLOINNGCF_002814255_01215 or CLOINNGCF_002814255_05045

33. Adenine phosphoribosyltransferase, EC 2.4.2.7, 2.4.2.8
   Adenine + 5-Phospho-alpha-D-ribose 1-diphosphate → AMP + Diphosphate  (cytosol)
   Genes: CLOINNGCF_002814255_04860

34. Cytidine deaminase, EC 3.5.4.5
   Cytidine + H2O + H+ → Ammonium + Uridine  (cytosol)
   Genes: CLOINNGCF_002814255_04440

35. ATP:cytidine 5'-phosphotransferase, EC 2.7.1.213, 2.7.1.48
   ATP + Cytidine → ADP + CMP + H+  (cytosol)
   Genes: CLOINNGCF_002814255_01215 or CLOINNGCF_002814255_05045

36. Cytidine kinase (GTP), EC 2.7.1.213, 2.7.1.48
   Cytidine + GTP → CMP + GDP + H+  (cytosol)
   Genes: CLOINNGCF_002814255_01215 or CLOINNGCF_002814255_05045

37. Cytidylate kinase (CMP), EC 2.7.4.14, 2.7.4.25
   ATP + CMP ⇌ ADP + CDP  (cytosol)
   Genes: CLOINNGCF_002814255_04310

38. Nucleoside-diphosphate kinase (ATP:CDP), EC 2.7.4.6
   ATP + CDP ⇌ ADP + CTP  (cytosol)
   Genes: CLOINNGCF_002814255_09605

39. Nucleoside triphosphate pyrophosphorylase (ctp), EC 3.6.1.65, 3.6.1.8, 3.6.1.9
   CTP + H2O → CMP + H+ + Diphosphate  (cytosol)
   Genes: CLOINNGCF_002814255_13700 or CLOINNGCF_002814255_16965

40. Ribonucleoside triphosphate reductase  CTP, EC 1.17.4.2
   CTP + Reduced thioredoxin → DCTP + H2O + Oxidized thioredoxin  (cytosol)
   Genes: CLOINNGCF_002814255_00700 or CLOINNGCF_002814255_03785 or CLOINNGCF_002814255_14875

41. DCTP deaminase, EC 3.5.4.13
   DCTP + H2O + H+ → DUTP + Ammonium  (cytosol)
   Genes: CLOINNGCF_002814255_20080

42. DUTP diphosphatase, EC 3.6.1.-, 3.6.1.23, 3.6.1.9
   DUTP + H2O → DUMP + H+ + Diphosphate  (cytosol)
   Genes: CLOINNGCF_002814255_02800

43. 5'-nucleotidase (dUMP), EC 3.1.3.5, 3.1.3.89
   DUMP + H2O → Deoxyuridine + Phosphate  (cytosol)
   Genes: CLOINNGCF_002814255_20060

44. Deoxyuridine kinase (ATP:Deoxyuridine), EC 2.7.1.145, 2.7.1.21
   ATP + Deoxyuridine → ADP + DUMP + H+  (cytosol)
   Genes: CLOINNGCF_002814255_16320

45. Uridylate kinase (dUMP), EC 2.7.4.13, 2.7.4.4, 2.7.4.9
   ATP + DUMP ⇌ ADP + DUDP  (cytosol)
   Genes: CLOINNGCF_002814255_03670 or CLOINNGCF_002814255_04310 or CLOINNGCF_002814255_16940

46. Nucleoside-diphosphate kinase (ATP:dUDP), EC 2.7.4.6
   ATP + DUDP ⇌ ADP + DUTP  (cytosol)
   Genes: CLOINNGCF_002814255_09605

47. Nucleoside-diphosphate kinase (ATP:dCDP), EC 2.7.4.6
   ATP + DCDP ⇌ ADP + DCTP  (cytosol)
   Genes: CLOINNGCF_002814255_09605

48. Nucleoside triphosphate pyrophosphorylase (dctp), EC 3.6.1.12, 3.6.1.65, 3.6.1.9
   DCTP + H2O → DCMP + H+ + Diphosphate  (cytosol)
   Genes: CLOINNGCF_002814255_13700 or CLOINNGCF_002814255_16190 or CLOINNGCF_002814255_16965

49. Cytidylate kinase (dCMP), EC 2.7.4.13, 2.7.4.14, 2.7.4.25
   ATP + DCMP ⇌ ADP + DCDP  (cytosol)
   Genes: CLOINNGCF_002814255_04310

50. 5'-nucleotidase (dCMP), EC 3.1.3.5, 3.1.3.89
   DCMP + H2O → Deoxycytidine + Phosphate  (cytosol)

51. Pyruvate kinase(4), EC 2.7.1.40
   CDP + H+ + Phosphoenolpyruvate → CTP + Pyruvate  (cytosol)
   Genes: CLOINNGCF_002814255_02280

52. Ribonucleoside-diphosphate reductase (CDP), EC 1.17.4.1
   CDP + Reduced thioredoxin → DCDP + H2O + Oxidized thioredoxin  (cytosol)
   Genes: CLOINNGCF_002814255_00810 or CLOINNGCF_002814255_03785 or CLOINNGCF_002814255_08825 or CLOINNGCF_002814255_14300 or CLOINNGCF_002814255_18570 or CLOINNGCF_002814255_20645 or (CLOINNGCF_002814255_08830 and CLOINNGCF_002814255_08835)

53. Deoxyguanylate kinase (dGMP:ATP), EC 2.7.4.12, 2.7.4.13, 2.7.4.8
   ATP + DGMP ⇌ ADP + DGDP  (cytosol)
   Genes: CLOINNGCF_002814255_02045

54. Nucleoside-diphosphate kinase (ATP:dGDP), EC 2.7.4.6
   ATP + DGDP ⇌ ADP + DGTP  (cytosol)
   Genes: CLOINNGCF_002814255_09605

55. Nucleoside triphosphate tripolyhydrolase, EC 3.1.5.1
   DGTP + H2O → Deoxyguanosine + Inorganic triphosphate  (cytosol)
   Genes: CLOINNGCF_002814255_20630

56. Diguanylate cyclase
   2 GTP → Cyclic diguanosine monophosphate + 2 Diphosphate  (cytosol)
   Genes: CLOINNGCF_002814255_01425 or CLOINNGCF_002814255_01460 or CLOINNGCF_002814255_01800 or CLOINNGCF_002814255_01805 or CLOINNGCF_002814255_02545 or CLOINNGCF_002814255_02810 or CLOINNGCF_002814255_04510 or CLOINNGCF_002814255_05970 or CLOINNGCF_002814255_06250 or CLOINNGCF_002814255_06350 or CLOINNGCF_002814255_07245 or CLOINNGCF_002814255_11270 or CLOINNGCF_002814255_17725 or CLOINNGCF_002814255_19940 or CLOINNGCF_002814255_20975

57. GTP amine hydrolysis (spontaneous)
   GTP + H2O + H+ → Ammonium + XTP  (cytosol)
   Genes: none (spontaneous)

58. Nucleoside triphosphate pyrophosphorylase (xtp), EC 3.6.1.-, 3.6.1.66
   H2O + XTP → H+ + Diphosphate + Xanthosine 5'-phosphate  (cytosol)
   Genes: CLOINNGCF_002814255_01295 or CLOINNGCF_002814255_02445

59. Guanylate cyclase, EC 4.6.1.1, 4.6.1.2
   GTP → 3',5'-Cyclic GMP + Diphosphate  (cytosol)
   Genes: CLOINNGCF_002814255_01330 or CLOINNGCF_002814255_02805 or CLOINNGCF_002814255_06250 or CLOINNGCF_002814255_06825 or CLOINNGCF_002814255_11055 or CLOINNGCF_002814255_17725

60. 3',5'-cyclic-nucleotide phosphodiesterase, EC 3.1.4.17, 3.1.4.35
   3',5'-Cyclic GMP + H2O → GMP + H+  (cytosol)
   Genes: CLOINNGCF_002814255_00870 or CLOINNGCF_002814255_06250 or CLOINNGCF_002814255_07245 or CLOINNGCF_002814255_07250 or CLOINNGCF_002814255_13690

61. Linear diguanylate phosphodiesterase
   5-Phosphoguanylyl(3->5)guanosine + H2O → 2 GMP + H+  (cytosol)
   Genes: CLOINNGCF_002814255_01805

62. Nucleoside-diphosphate kinase (ATP:GDP), EC 2.7.4.6
   ATP + GDP ⇌ ADP + GTP  (cytosol)
   Genes: CLOINNGCF_002814255_09605

63. Nucleoside-diphosphate kinase (ATP:UDP), EC 2.7.4.6
   ATP + UDP ⇌ ADP + UTP  (cytosol)
   Genes: CLOINNGCF_002814255_09605

64. Nucleoside triphosphate pyrophosphorylase (utp), EC 3.6.1.8, 3.6.1.9
   H2O + UTP → H+ + Diphosphate + UMP  (cytosol)
   Genes: CLOINNGCF_002814255_10245

65. Ribonucleoside triphosphate reductase  UTP, EC 1.17.4.2
   Reduced thioredoxin + UTP → DUTP + H2O + Oxidized thioredoxin  (cytosol)
   Genes: CLOINNGCF_002814255_00700 or CLOINNGCF_002814255_03785 or CLOINNGCF_002814255_14875

66. Nicotinate-nucleotide adenylyltransferase, EC 2.7.7.1, 2.7.7.18
   ATP + H+ + Nicotinate D-ribonucleotide ⇌ Deamino-NAD+ + Diphosphate  (cytosol)
   Genes: CLOINNGCF_002814255_03355

67. 5'-nucleotidase (AMP), EC 3.1.3.5
   AMP + H2O → Adenosine + Phosphate  (cytosol)
   Genes: CLOINNGCF_002814255_04130

68. Adenosine kinase, EC 2.7.1.20, 2.7.1.74
   Adenosine + ATP → ADP + AMP + H+  (cytosol)
   Genes: CLOINNGCF_002814255_18315

69. Nucleoside-triphosphatase (GTP), EC 3.6.1.15, 3.6.1.5, 3.6.5.1, 3.6.5.2, 3.6.5.3, 3.6.5.4, 3.6.5.5, 3.6.5.6
   GTP + H2O → GDP + H+ + Phosphate  (cytosol)
   Genes: CLOINNGCF_002814255_04770 or CLOINNGCF_002814255_07835 or CLOINNGCF_002814255_11595 or CLOINNGCF_002814255_18165 or (CLOINNGCF_002814255_18165 and CLOINNGCF_002814255_18170 and CLOINNGCF_002814255_20625)

70. Pyruvate kinase(2), EC 2.7.1.40
   H+ + Phosphoenolpyruvate + UDP → Pyruvate + UTP  (cytosol)
   Genes: CLOINNGCF_002814255_02280

71. Pyruvate kinase(3), EC 2.7.1.40
   GDP + H+ + Phosphoenolpyruvate → GTP + Pyruvate  (cytosol)
   Genes: CLOINNGCF_002814255_02280

72. Ribonucleoside-diphosphate reductase (ADP), EC 1.17.4.1
   ADP + Reduced thioredoxin → DADP + H2O + Oxidized thioredoxin  (cytosol)
   Genes: CLOINNGCF_002814255_00810 or CLOINNGCF_002814255_03785 or CLOINNGCF_002814255_08825 or CLOINNGCF_002814255_14300 or CLOINNGCF_002814255_18570 or CLOINNGCF_002814255_20645 or (CLOINNGCF_002814255_08830 and CLOINNGCF_002814255_08835)

73. Deoxyadenylate kinase, EC 2.7.4.11, 2.7.4.13, 2.7.4.3
   ATP + DAMP ⇌ ADP + DADP  (cytosol)
   Genes: CLOINNGCF_002814255_18315

74. Nucleoside-diphosphate kinase (ATP:dADP), EC 2.7.4.6
   ATP + DADP ⇌ ADP + DATP  (cytosol)
   Genes: CLOINNGCF_002814255_09605

75. DATP amine hydrolysis (spontaneous)
   DATP + H2O + H+ → DITP(4-) + Ammonium  (cytosol)
   Genes: none (spontaneous)

76. Nucleoside-triphosphatase (dITP)
   DITP(4-) + H2O → DIDP; 2'-deoxyinosine-5'-diphosphate(3-) + H+ + Phosphate  (cytosol)
   Genes: CLOINNGCF_002814255_02445

77. Nucleoside triphosphate pyrophosphorylase (ditp), EC 3.6.1.-, 3.6.1.66
   DITP(4-) + H2O → DIMP C10H12N4O7P + H+ + Diphosphate  (cytosol)
   Genes: CLOINNGCF_002814255_01295 or CLOINNGCF_002814255_02445

78. 5'-nucleotidase (dIMP)
   DIMP C10H12N4O7P + H2O → Deoxyinosine + Phosphate  (cytosol)

79. Nucleoside triphosphate pyrophosphorylase (datp), EC 3.6.1.19, 3.6.1.9
   DATP + H2O → DAMP + H+ + Diphosphate  (cytosol)
   Genes: CLOINNGCF_002814255_16190

80. Ribonucleoside-diphosphate reductase (GDP), EC 1.17.4.1
   GDP + Reduced thioredoxin → DGDP + H2O + Oxidized thioredoxin  (cytosol)
   Genes: CLOINNGCF_002814255_00810 or CLOINNGCF_002814255_03785 or CLOINNGCF_002814255_08825 or CLOINNGCF_002814255_14300 or CLOINNGCF_002814255_18570 or CLOINNGCF_002814255_20645 or (CLOINNGCF_002814255_08830 and CLOINNGCF_002814255_08835)

81. Ribonucleoside-diphosphate reductase (UDP), EC 1.17.4.1
   Reduced thioredoxin + UDP → DUDP + H2O + Oxidized thioredoxin  (cytosol)
   Genes: CLOINNGCF_002814255_00810 or CLOINNGCF_002814255_03785 or CLOINNGCF_002814255_08825 or CLOINNGCF_002814255_14300 or CLOINNGCF_002814255_18570 or CLOINNGCF_002814255_20645 or (CLOINNGCF_002814255_08830 and CLOINNGCF_002814255_08835)

82. Ribonucleoside triphosphate reductase  ATP, EC 1.17.4.2
   ATP + Reduced thioredoxin → DATP + H2O + Oxidized thioredoxin  (cytosol)
   Genes: CLOINNGCF_002814255_00700 or CLOINNGCF_002814255_03785 or CLOINNGCF_002814255_14875

83. Ribonucleoside triphosphate reductase  GTP, EC 1.17.4.2
   GTP + Reduced thioredoxin → DGTP + H2O + Oxidized thioredoxin  (cytosol)
   Genes: CLOINNGCF_002814255_00700 or CLOINNGCF_002814255_03785 or CLOINNGCF_002814255_14875

84. Xanthosine hydrolase, EC 3.2.2.1
   H2O + Xanthosine → D-Ribose + Xanthine  (cytosol)
   Genes: CLOINNGCF_002814255_12150

85. DTMP kinase, EC 2.7.4.12, 2.7.4.13, 2.7.4.9
   ATP + DTMP ⇌ ADP + DTDP  (cytosol)
   Genes: CLOINNGCF_002814255_14835

86. Nucleoside-diphosphate kinase (ATP:dTDP), EC 2.7.4.6
   ATP + DTDP ⇌ ADP + DTTP  (cytosol)
   Genes: CLOINNGCF_002814255_09605

87. Nucleoside triphosphate pyrophosphorylase (dttp), EC 3.6.1.19, 3.6.1.9
   DTTP + H2O → DTMP + H+ + Diphosphate  (cytosol)
   Genes: CLOINNGCF_002814255_10245 or CLOINNGCF_002814255_16190

88. 5'-nucleotidase (dTMP), EC 3.1.3.35, 3.1.3.5, 3.1.3.89
   DTMP + H2O → Phosphate + Thymidine  (cytosol)
   Genes: CLOINNGCF_002814255_20060

89. Thymidine kinase (ATP:thymidine), EC 2.7.1.145, 2.7.1.21
   ATP + Thymidine → ADP + DTMP + H+  (cytosol)
   Genes: CLOINNGCF_002814255_16320

Genes: CLOINNGCF_002814255_11825, CLOINNGCF_002814255_14400, CLOINNGCF_002814255_18315, CLOINNGCF_002814255_01330, CLOINNGCF_002814255_14775, CLOINNGCF_002814255_00965, CLOINNGCF_002814255_04635, CLOINNGCF_002814255_19245, CLOINNGCF_002814255_04860, CLOINNGCF_002814255_04440, CLOINNGCF_002814255_01215, CLOINNGCF_002814255_05045, CLOINNGCF_002814255_04310, CLOINNGCF_002814255_20080, CLOINNGCF_002814255_02045, CLOINNGCF_002814255_01425, CLOINNGCF_002814255_01460, CLOINNGCF_002814255_01800, CLOINNGCF_002814255_01805, CLOINNGCF_002814255_02545, CLOINNGCF_002814255_02810, CLOINNGCF_002814255_04510, CLOINNGCF_002814255_05970, CLOINNGCF_002814255_06250, CLOINNGCF_002814255_06350, CLOINNGCF_002814255_07245, CLOINNGCF_002814255_11270, CLOINNGCF_002814255_17725, CLOINNGCF_002814255_19940, CLOINNGCF_002814255_20975, CLOINNGCF_002814255_14835, CLOINNGCF_002814255_16320, CLOINNGCF_002814255_03880, CLOINNGCF_002814255_20215, CLOINNGCF_002814255_02800, CLOINNGCF_002814255_02805, CLOINNGCF_002814255_06825, CLOINNGCF_002814255_11055, CLOINNGCF_002814255_11470, CLOINNGCF_002814255_13250, CLOINNGCF_002814255_16815, CLOINNGCF_002814255_16820, CLOINNGCF_002814255_16825, CLOINNGCF_002814255_12150, CLOINNGCF_002814255_09605, CLOINNGCF_002814255_03355, CLOINNGCF_002814255_20060, CLOINNGCF_002814255_04130, CLOINNGCF_002814255_02445, CLOINNGCF_002814255_04770, CLOINNGCF_002814255_07835, CLOINNGCF_002814255_11595, CLOINNGCF_002814255_18165, CLOINNGCF_002814255_18170, CLOINNGCF_002814255_20625, CLOINNGCF_002814255_01295, CLOINNGCF_002814255_13700, CLOINNGCF_002814255_16190, CLOINNGCF_002814255_16965, CLOINNGCF_002814255_10245, CLOINNGCF_002814255_20630, CLOINNGCF_002814255_07250, CLOINNGCF_002814255_13690, CLOINNGCF_002814255_00870, CLOINNGCF_002814255_07030, CLOINNGCF_002814255_12325, CLOINNGCF_002814255_02280, CLOINNGCF_002814255_05480, CLOINNGCF_002814255_00810, CLOINNGCF_002814255_03785, CLOINNGCF_002814255_08825, CLOINNGCF_002814255_14300, CLOINNGCF_002814255_18570, CLOINNGCF_002814255_20645, CLOINNGCF_002814255_08830, CLOINNGCF_002814255_08835, CLOINNGCF_002814255_00700, CLOINNGCF_002814255_14875, CLOINNGCF_002814255_03670, CLOINNGCF_002814255_15830, CLOINNGCF_002814255_19975, CLOINNGCF_002814255_16940, CLOINNGCF_002814255_05175